RNA polymerase - Xanthomonas citri subsp. citri Aw12879
KEGG pathway xci03020
Organism: Xanthomonas citri subsp. citri Aw12879 (Prokaryotes > Bacteria > other Gammaproteobacteria > Xanthomonas)
Genes are placed on KEGG's reference pathway by orthology. The organism may not use every step.
Class: Genetic Information Processing > Transcription

Genes
  rpoB (XCAW_03617): DNA-directed RNA polymerase beta subunit [K03043; EC 2.7.7.6]
  rpoC (XCAW_03616): DNA-directed RNA polymerase beta' subunit [K03046; EC 2.7.7.6]
  rpoA (XCAW_03586): DNA-directed RNA polymerase alpha subunit [K03040; EC 2.7.7.6]
  rpoZ (XCAW_04087): DNA-directed RNA polymerase subunit K [K03060; EC 2.7.7.6]
